Path2Models BMID000000141046: Geraniol degradation
Organism: Bordetella petrii (strain ATCC BAA-461 / DSM 12804 / CCUG 43448)
6 reactions and 15 genes.
The model assigns no subsystems; reactions are grouped by the KEGG pathway of their KEGG reaction, so a group may be only a fragment of its pathway. Arrows are two-way because the pipeline did not curate directions.

- CoA + 5-methyl-3-oxo-4-hexenoyl-CoA <=> acetyl-CoA(4-) + 3-methylbut-2-enoyl-CoA in the intracellular. 3-methylcrotonyl-CoA:acetyl-CoA C-acyltransferase (EC 2.3.1.16), encoded by Bpet2191 or Bpet3414. KEGG R08095.
- CoA + 7-methyl-3-oxooct-6-enoyl-CoA OK <=> acetyl-CoA(4-) + 5-methylhex-4-enoyl-CoA in the intracellular. 7-methyl-3-oxo-6-octenoyl-CoA:acetyl-CoA C-acyltransferase (EC 2.3.1.-, 2.3.1.16), encoded by Bpet2191 or Bpet3414. KEGG R08091.
- FADH2 + (2E)-5-methylhexa-2,4-dienoyl-CoA <=> 5-methylhex-4-enoyl-CoA + FAD in the intracellular. R08092 (EC 1.3.99.-), encoded by Bpet0815 or Bpet0816 or Bpet1116 or Bpet2511 or Bpet2964. KEGG R08092.
- H(+) + NADH(2-) + 5-methyl-3-oxo-4-hexenoyl-CoA <=> 3-hydroxy-5-methylhex-4-enoyl-CoA + NAD(+) in the intracellular. 3-hydroxy-5-methylhex-4-enoyl-CoA:NAD+ oxidoreductase (EC 1.1.1.35), encoded by Bpet3411. KEGG R08094.
- H2O + (2E)-5-methylhexa-2,4-dienoyl-CoA <=> 3-hydroxy-5-methylhex-4-enoyl-CoA in the intracellular. 3-hydroxy-5-methylhex-4-enoyl-CoA hydro-lyase (EC 4.2.1.-, 4.2.1.17), encoded by Bpet0333 or Bpet0362 or Bpet0783 or Bpet3284 or Bpet3411. KEGG R08093.
- 4 H(+) + acetate + 7-methyl-3-oxooct-6-enoyl-CoA OK <=> 4 H(+) + 3-hydroxy-3-(4-methylpent-3-en-1-yl)glutaryl-CoA(5-) in the intracellular. 3-hydroxy-3-(4-methylpent-3-en-1-yl)glutaryl-CoA acetate-lyase (7-methyl-3-oxooct-6-enoyl-CoA-forming) (EC 4.1.3.26, 4.1.3.4), encoded by Bpet2783 or Bpet4318 or Bpet4729. KEGG R08090.